One subsystem of carve_Btheta (inestm28/BioinformaticsDissertation2022), a genome-scale metabolic model of an organism or community that the file does not name: 5 reactions and 2 genes.
The model file names no subsystems; reactions are grouped by the subsystem or pathway that their identifiers have in BiGG, VMH, KEGG or MetaCyc, so a group may be only a fragment of its pathway.

- Crotonoyl-CoA + H+ + NADH => Butanoyl-CoA + NAD+ in the cytosol. Acyl-CoA dehydrogenase (butanoyl-CoA) (EC 1.3.1.44, 1.3.1.9, 1.3.99.2), encoded by WP_008763249.1. KEGG R01171; MetaNetX MNXR95305.
- H+ + Trans-Hex-2-enoyl-CoA + NADH <=> Hexanoyl-CoA (n-C6:0CoA) + NAD+ in the cytosol. Acyl-CoA dehydrogenase (hexanoyl-CoA) (EC 1.3.1.44), encoded by WP_008763249.1. MetaNetX MNXR95308.
- NAD+ + Octanoyl-CoA (n-C8:0CoA) <=> H+ + NADH + Trans-Oct-2-enoyl-CoA in the cytosol. Acyl-CoA dehydrogenase (octanoyl-CoA) (EC 1.3.99.3), encoded by WP_008763249.1. MetaNetX MNXR95310.
- ATP + CoA + Tetradecanoate (n-C14:0) => AMP + Diphosphate + Tetradecanoyl-CoA (n-C14:0CoA) in the cytosol. Fatty acid  CoA ligase  tetradecanoate, encoded by WP_011108477.1. MetaNetX MNXR99145.
- NAD+ + Tetradecanoyl-CoA (n-C14:0CoA) <=> H+ + NADH + Trans-Tetradec-2-enoyl-CoA in the cytosol. Acyl-CoA dehydrogenase (tetradecanoyl-CoA) (EC 1.3.99.3), encoded by WP_008763249.1. MetaNetX MNXR95315.

Genes: WP_008763249.1, WP_011108477.1

Subsystem: Fatty Acid Degradation